One subsystem of Path2Models BMID000000140481, a genome-scale metabolic model of Xanthobacter autotrophicus (strain ATCC BAA-1158 / Py2): 30 reactions and 83 genes.
The model assigns no subsystems; reactions are grouped by the KEGG pathway of their KEGG reaction, so a group may be only a fragment of its pathway. Arrows are two-way because the pipeline did not curate directions.

1. (S)-3-Hydroxybutanoyl-CoA hydro-lyase, EC 4.2.1.-, 4.2.1.116, 4.2.1.17, 4.2.1.55
   H2O + crotonoyl-CoA(4-) <-> (S)-3-hydroxybutanoyl-CoA(4-)  (intracellular)
   Genes: Xaut_1700 or Xaut_3308 or Xaut_4296 or MetaCyc_GHS6_908_MONOMER or MetaCyc_GHS6_912_MONOMER or MetaCyc_GHS6_918_MONOMER or MetaCyc_GHS6_1415_MONOMER or MetaCyc_GHS6_1715_MONOMER or MetaCyc_GHS6_1873_MONOMER or MetaCyc_GHS6_2511_MONOMER or MetaCyc_GHS6_2963_MONOMER or MetaCyc_GHS6_3340_MONOMER or MetaCyc_GHS6_3384_MONOMER or MetaCyc_GHS6_4350_MONOMER or MetaCyc_GHS6_4396_MONOMER

2. (S)-3-Hydroxybutanoyl-CoA:NADP+ oxidoreductase, EC 1.1.1.157, 1.1.1.35
   H(+) + acetoacetyl-CoA(4-) + NADPH <-> (S)-3-hydroxybutanoyl-CoA(4-) + NADP(+)  (intracellular)
   Genes: Xaut_2157 or Xaut_0624 or Xaut_0906 or Xaut_0915 or Xaut_4444

3. 4-hydroxybenzoate,NADPH:oxygen oxidoreductase (3-hydroxylating), EC 1.14.13.2, 1.14.13.33
   H2O + 3,4-dihydroxybenzoate + NADP(+) <-> H(+) + 4-hydroxybenzoate + dioxygen + NADPH  (intracellular)
   Genes: Xaut_2684 or MetaCyc_GHS6_2711_MONOMER

4. 4-hydroxybenzoate,NADH:oxygen oxidoreductase (3-hydroxylating), EC 1.14.13.33
   H2O + 3,4-dihydroxybenzoate + NAD(+) <-> H(+) + NADH(2-) + 4-hydroxybenzoate + dioxygen  (intracellular)
   Genes: Xaut_2684

5. benzene,NADH:oxygene 1,2-oxidoreductase, EC 1.14.12.3
   H(+) + NADH(2-) + benzene + dioxygen <-> cis-1,2-dihydrobenzene-1,2-diol + NAD(+)  (intracellular)
   Genes: Xaut_2616

6. R05582, EC 1.1.1.-
   H(+) + NADH(2-) + 2-ketocyclohexane-1-carboxyl-CoA <-> 2-hydroxy-cyclohexane-1-carboxyl-CoA + NAD(+)  (intracellular)
   Genes: Xaut_0911

7. (1R,6S)-1,6-dihydroxycyclohexa-2,4-diene-1-carboxylate:NAD+ oxidoreductase (decarboxylating), EC 1.3.1.25
   NADH(2-) + CO(2) + catechol <-> (1R,6S)-1,6-dihydroxycyclohexa-2,4-diene-1-carboxylate + NAD(+)  (intracellular)
   Genes: Xaut_4355 or MetaCyc_GHS6_4410_MONOMER

8. R05621, EC 1.14.12.10
   H(+) + NADH(2-) + benzoate + dioxygen <-> (1R,6S)-1,6-dihydroxycyclohexa-2,4-diene-1-carboxylate + NAD(+)  (intracellular)
   Genes: Xaut_1134 or Xaut_1135 or Xaut_1136 or MetaCyc_GHS6_1148_MONOMER

9. R05622, EC 1.14.12.10
   H(+) + benzoate + dioxygen + NADPH <-> (1R,6S)-1,6-dihydroxycyclohexa-2,4-diene-1-carboxylate + NADP(+)  (intracellular)
   Genes: Xaut_1134 or Xaut_1135 or Xaut_1136

10. acetaldehyde:NAD+ oxidoreductase (CoA-acetylating), EC 1.2.1.10
   H(+) + NADH(2-) + acetyl-CoA(4-) <-> CoA + acetaldehyde + NAD(+)  (intracellular)
   Genes: Xaut_0937 or MetaCyc_GHS6_4922_MONOMER or MetaCyc_GHS6_368_MONOMER or MetaCyc_GHS6_912_MONOMER or MetaCyc_GHS6_947_MONOMER or MetaCyc_GHS6_1371_MONOMER or MetaCyc_GHS6_2741_MONOMER or MetaCyc_GHS6_2752_MONOMER or MetaCyc_GHS6_3412_MONOMER or MetaCyc_GHS6_3544_MONOMER

11. 4-hydroxy-2-oxopentanoate pyruvate-lyase (acetaldehyde-forming), EC 4.1.3.39
   pyruvate + acetaldehyde <-> 4-hydroxy-2-oxopentanoate  (intracellular)
   Genes: Xaut_0938

12. R02601, EC 4.2.1.-, 4.2.1.80
   H2O + 2-Hydroxy-2,4-pentadienoate <-> 4-hydroxy-2-oxopentanoate  (intracellular)
   Genes: Xaut_0936

13. 2-Hydroxymuconate semialdehyde:NAD+ 6-oxidoreductase, EC 1.2.1.-, 1.2.1.32, 1.2.1.85
   2-Hydroxymuconate semialdehyde + H2O + NAD(+) <-> H(+) + NADH(2-) + (3E)-2-oxohex-3-enedioate  (intracellular)
   Genes: MetaCyc_GHS6_2752_MONOMER

14. R03966, EC 5.3.2.-, 5.3.2.6
   (3E)-2-oxohex-3-enedioate <-> (3E)-2-oxohex-3-enedioate  (intracellular)
   Genes: Xaut_1169 or MetaCyc_GHS6_959_MONOMER or MetaCyc_GHS6_1182_MONOMER

15. 4-Oxalocrotonate carboxy-lyase, EC 4.1.1.77
   H(+) + (3E)-2-oxohex-3-enedioate <-> CO(2) + 2-Hydroxy-2,4-pentadienoate  (intracellular)
   Genes: MetaCyc_GHS6_946_MONOMER

16. 4-Carboxymuconolactone carboxy-lyase, EC 4.1.1.44
   H(+) + 2-(carboxylatomethyl)-5-oxo-2,5-dihydro-2-furoate(2-) <-> CO(2) + 5-oxo-4,5-dihydro-2-furylacetate  (intracellular)
   Genes: Xaut_2687 or MetaCyc_GHS6_2714_MONOMER

17. 4-carboxymethylbut-3-en-4-olide enol-lactonohydrolase, EC 3.1.1.24
   H2O + 5-oxo-4,5-dihydro-2-furylacetate <-> H(+) + 3-oxoadipate  (intracellular)
   Genes: Xaut_1118 or Xaut_3475 or MetaCyc_GHS6_1131_MONOMER or MetaCyc_GHS6_3515_MONOMER

18. Succinyl-CoA:3-oxoadipate CoA-transferase, EC 2.8.3.6
   3-oxoadipate + succinyl-CoA(5-) <-> 3-oxoadipyl-CoA(5-) + succinate(2-)  (intracellular)
   Genes: Xaut_1119 or Xaut_1120

19. Succinyl-CoA:acetyl-CoA C-acyltransferase, EC 2.3.1.-, 2.3.1.16, 2.3.1.174
   CoA + 3-oxoadipyl-CoA(5-) <-> acetyl-CoA(4-) + succinyl-CoA(5-)  (intracellular)
   Genes: Xaut_0625 or Xaut_0916 or Xaut_4443

20. Acetyl-CoA:acetyl-CoA C-acetyltransferase, EC 2.3.1.16, 2.3.1.9
   CoA + acetoacetyl-CoA(4-) <-> 2 acetyl-CoA(4-)  (intracellular)
   Genes: Xaut_1335 or Xaut_1384 or Xaut_2007 or Xaut_3108 or Xaut_4665

21. 5-oxo-2,5-dihydrofuran-2-acetate delta3-delat2-isomerase, EC 5.3.3.4
   5-oxo-2,5-dihydro-2-furylacetate <-> 5-oxo-4,5-dihydro-2-furylacetate  (intracellular)
   Genes: Xaut_1121 or MetaCyc_GHS6_1134_MONOMER

22. 2,3-dihydroxybenzoate carboxy-lyase, EC 4.1.1.46
   H(+) + 2,3-dihydroxybenzoate <-> CO(2) + catechol  (intracellular)
   Genes: Xaut_2054

23. Catechol:oxygen 1,2-oxidoreductase(decyclizing), EC 1.13.11.1
   2 H(+) + cis,cis-muconate <-> catechol + dioxygen  (intracellular)
   Genes: Xaut_1133 or Xaut_4357 or Xaut_4739 or MetaCyc_GHS6_1146_MONOMER or MetaCyc_GHS6_4412_MONOMER

24. Protocatechuate:oxygen 3,4-oxidoreductase (decyclizing), EC 1.13.11.3
   2 H(+) + 3-carboxy-cis,cis-muconate(3-) <-> 3,4-dihydroxybenzoate + dioxygen  (intracellular)
   Genes: Xaut_2688 or Xaut_2689 or MetaCyc_GHS6_2715_MONOMER or MetaCyc_GHS6_2716_MONOMER

25. 2-aminobenzenesulfonate, NADH:oxygen oxidoreductase (2,3-hydroxylating, ammonia-forming), EC 1.14.12.14
   2 H(+) + NADH(2-) + 2-aminobenzenesulfonate + dioxygen <-> NH4(+) + 2,3-dihydroxybenzenesulfonate + NAD(+)  (intracellular)

26. 2-Carboxy-2,5-dihydro-5-oxofuran-2-acetate lyase (decyclizing), EC 5.5.1.2
   H(+) + 3-carboxy-cis,cis-muconate(3-) <-> 2-(carboxylatomethyl)-5-oxo-2,5-dihydro-2-furoate(2-)  (intracellular)
   Genes: Xaut_2685 or MetaCyc_GHS6_2712_MONOMER

27. R05592, EC 3.1.2.-
   H2O + 2-ketocyclohexane-1-carboxyl-CoA <-> H(+) + pimeloyl-CoA(5-)  (intracellular)
   Genes: Xaut_0912

28. R05619, EC 1.3.-.-
   AH2 + cyclohex-1-ene-1-carboxyl-CoA <-> cyclohexane-1-carboxyl-CoA + an oxidized electron acceptor  (intracellular)
   Genes: Xaut_0913 or MetaCyc_GHS6_923_MONOMER

29. R05620, EC 6.2.1.-
   diphosphate(3-) + AMP + cyclohexane-1-carboxyl-CoA <-> CoA + ATP + cyclohexanecarboxylate  (intracellular)
   Genes: Xaut_0914

30. 2,5-Dihydro-5-oxofuran-2-acetate lyase (decyclizing), EC 5.5.1.1
   H(+) + cis,cis-muconate <-> 5-oxo-2,5-dihydro-2-furylacetate  (intracellular)
   Genes: Xaut_1132 or Xaut_4358 or MetaCyc_GHS6_1145_MONOMER or MetaCyc_GHS6_4413_MONOMER

Genes: Xaut_1700, Xaut_3308, Xaut_4296, MetaCyc_GHS6_908_MONOMER, MetaCyc_GHS6_912_MONOMER, MetaCyc_GHS6_918_MONOMER, MetaCyc_GHS6_1415_MONOMER, MetaCyc_GHS6_1715_MONOMER, MetaCyc_GHS6_1873_MONOMER, MetaCyc_GHS6_2511_MONOMER, MetaCyc_GHS6_2963_MONOMER, MetaCyc_GHS6_3340_MONOMER, MetaCyc_GHS6_3384_MONOMER, MetaCyc_GHS6_4350_MONOMER, MetaCyc_GHS6_4396_MONOMER, Xaut_1335, Xaut_1384, Xaut_2007, Xaut_3108, Xaut_4665, Xaut_0938, Xaut_0936, Xaut_2616, Xaut_2684, MetaCyc_GHS6_2711_MONOMER, Xaut_2688, Xaut_2689, MetaCyc_GHS6_2715_MONOMER, MetaCyc_GHS6_2716_MONOMER, Xaut_2685, MetaCyc_GHS6_2712_MONOMER, Xaut_2687, MetaCyc_GHS6_2714_MONOMER, Xaut_0911, Xaut_0912, Xaut_0913, MetaCyc_GHS6_923_MONOMER, Xaut_0914, Xaut_2157, Xaut_0624, Xaut_0906, Xaut_0915, Xaut_4444, Xaut_4355, MetaCyc_GHS6_4410_MONOMER, Xaut_0625, Xaut_0916, Xaut_4443, Xaut_1118, Xaut_3475, MetaCyc_GHS6_1131_MONOMER, MetaCyc_GHS6_3515_MONOMER, Xaut_1121, MetaCyc_GHS6_1134_MONOMER, Xaut_1132, Xaut_4358, MetaCyc_GHS6_1145_MONOMER, MetaCyc_GHS6_4413_MONOMER, Xaut_1133, Xaut_4357, Xaut_4739, MetaCyc_GHS6_1146_MONOMER, MetaCyc_GHS6_4412_MONOMER, Xaut_1134, Xaut_1135, Xaut_1136, MetaCyc_GHS6_1148_MONOMER, Xaut_1119, Xaut_1120, Xaut_1169, MetaCyc_GHS6_959_MONOMER, MetaCyc_GHS6_1182_MONOMER, Xaut_2054, Xaut_0937, MetaCyc_GHS6_4922_MONOMER, MetaCyc_GHS6_368_MONOMER, MetaCyc_GHS6_947_MONOMER, MetaCyc_GHS6_1371_MONOMER, MetaCyc_GHS6_2741_MONOMER, MetaCyc_GHS6_2752_MONOMER, MetaCyc_GHS6_3412_MONOMER, MetaCyc_GHS6_3544_MONOMER, MetaCyc_GHS6_946_MONOMER

Subsystem: Benzoate degradation